Biosynthesis of amino acids - Candidatus Sulfuricurvum sp. RIFRC-1
KEGG pathway sulr01230
Organism: Candidatus Sulfuricurvum sp. RIFRC-1 (Prokaryotes > Bacteria > Campylobacterota > Sulfuricurvum)
Genes are placed on KEGG's reference pathway by orthology. The organism may not use every step.
Class: Pathway map

This map presents a modular architecture of the biosynthesis pathways of twenty amino acids, which may be viewed as consisting of the core part and its extensions. The core part is the KEGG module for conversion of three-carbon compounds from glyceraldehyde-3P to pyruvate, together with the pathways around serine and glycine. This KEGG module is the most conserved one in the KEGG MODULE database and is found in almost all the completely sequenced genomes. The extensions are the pathways containing the reaction modules RM001, RM033, RM032, and RM002 for biosynthesis of branched-chain amino acids (left) and basic amino acids (bottom), and the pathways for biosynthesis of histidine and aromatic amino acids (top right). It is interesting to note that the so-called essential amino acids that cannot be synthesized in human and other organisms generally appear in these extensions. Furthermore, the bottom extension of basic amino acids appears to be most divergent containing multiple pathways for lysine biosynthesis and multiple gene sets for arginine biosynthesis.

## Valine/isoleucine biosynthesis, pyruvate => valine / 2-oxobutanoate => isoleucine (module M00019, complete in this genome)
Step 1: Pyruvate => (S)-2-Acetolactate. (S)-2-Acetolactate + CO2 <=> 2 Pyruvate (R00226, EC 2.2.1.6). Catalysed by acetolactate synthase I/II/III large subunit: B649_05305, B649_09975; acetolactate synthase I/III small subunit: B649_05310.
Step 2: (S)-2-Acetolactate <=> 3-Hydroxy-3-methyl-2-oxobutanoic acid (R05071, EC 1.1.1.86). Catalysed by ketol-acid reductoisomerase: B649_02925.
Step 3: 3-Hydroxy-3-methyl-2-oxobutanoic acid => (R)-2,3-Dihydroxy-3-methylbutanoate. (R)-2,3-Dihydroxy-3-methylbutanoate + NADP+ <=> 3-Hydroxy-3-methyl-2-oxobutanoic acid + NADPH + H+ (R04440, EC 1.1.1.86). Catalysed by ketol-acid reductoisomerase: B649_02925.
  Alternative to steps 2-3: (S)-2-Acetolactate => (R)-2,3-Dihydroxy-3-methylbutanoate. (R)-2,3-Dihydroxy-3-methylbutanoate + NADP+ <=> (S)-2-Acetolactate + NADPH + H+ (R04439, EC 1.1.1.86). Catalysed by ketol-acid reductoisomerase: B649_02925.
Step 4: (R)-2,3-Dihydroxy-3-methylbutanoate => 3-Methyl-2-oxobutanoic acid. (R)-2,3-Dihydroxy-3-methylbutanoate <=> 3-Methyl-2-oxobutanoic acid + H2O (R04441, EC 4.2.1.9). Catalysed by dihydroxy-acid dehydratase: B649_11265.
Step 5: 3-Methyl-2-oxobutanoic acid <=> L-Valine. L-Valine + 2-Oxoglutarate <=> 3-Methyl-2-oxobutanoic acid + L-Glutamate (R01214, EC 2.6.1.42). Catalysed by branched-chain amino acid aminotransferase: B649_00970.
Step 6: New starting compound: 2-Oxobutanoate => (S)-2-Aceto-2-hydroxybutanoate. Pyruvate + 2-Oxobutanoate <=> (S)-2-Aceto-2-hydroxybutanoate + CO2 (R08648, EC 2.2.1.6). Catalysed by acetolactate synthase I/II/III large subunit: B649_05305, B649_09975; acetolactate synthase I/III small subunit: B649_05310.
Step 7: (S)-2-Aceto-2-hydroxybutanoate <=> (R)-3-Hydroxy-3-methyl-2-oxopentanoate (R05069, EC 1.1.1.86). Catalysed by ketol-acid reductoisomerase: B649_02925.
Step 8: (R)-3-Hydroxy-3-methyl-2-oxopentanoate => (R)-2,3-Dihydroxy-3-methylpentanoate. (R)-2,3-Dihydroxy-3-methylpentanoate + NADP+ <=> (R)-3-Hydroxy-3-methyl-2-oxopentanoate + NADPH + H+ (R05068, EC 1.1.1.86). Catalysed by ketol-acid reductoisomerase: B649_02925.
Step 9: (R)-2,3-Dihydroxy-3-methylpentanoate => (S)-3-Methyl-2-oxopentanoic acid. (R)-2,3-Dihydroxy-3-methylpentanoate <=> (S)-3-Methyl-2-oxopentanoic acid + H2O (R05070, EC 4.2.1.9). Catalysed by dihydroxy-acid dehydratase: B649_11265.
Step 10: (S)-3-Methyl-2-oxopentanoic acid <=> L-Isoleucine. L-Isoleucine + 2-Oxoglutarate <=> (S)-3-Methyl-2-oxopentanoic acid + L-Glutamate (R02199, EC 2.6.1.42). Catalysed by branched-chain amino acid aminotransferase: B649_00970.

## Lysine biosynthesis, succinyl-DAP pathway, aspartate => lysine (module M00016, complete in this genome)
Step 1: L-Aspartate => 4-Phospho-L-aspartate. ATP + L-Aspartate <=> ADP + 4-Phospho-L-aspartate (R00480, EC 2.7.2.4). Catalysed by aspartate kinase: B649_03015.
Step 2: 4-Phospho-L-aspartate => L-Aspartate 4-semialdehyde. L-Aspartate 4-semialdehyde + Orthophosphate + NADP+ <=> 4-Phospho-L-aspartate + NADPH + H+ (R02291, EC 1.2.1.11). Catalysed by aspartate-semialdehyde dehydrogenase: B649_09850.
Step 3: L-Aspartate 4-semialdehyde => (2S,4S)-4-Hydroxy-2,3,4,5-tetrahydrodipicolinate. L-Aspartate 4-semialdehyde + Pyruvate <=> (2S,4S)-4-Hydroxy-2,3,4,5-tetrahydrodipicolinate + H2O (R10147, EC 4.3.3.7). Catalysed by 4-hydroxy-tetrahydrodipicolinate synthase: B649_07485.
Step 4: (2S,4S)-4-Hydroxy-2,3,4,5-tetrahydrodipicolinate => 2,3,4,5-Tetrahydrodipicolinate. 2,3,4,5-Tetrahydrodipicolinate + NAD+ + H2O <=> (2S,4S)-4-Hydroxy-2,3,4,5-tetrahydrodipicolinate + NADH + H+ (R04198, EC 1.17.1.8). Catalysed by 4-hydroxy-tetrahydrodipicolinate reductase: B649_00935. Alternatively: 2,3,4,5-Tetrahydrodipicolinate + NADP+ + H2O <=> (2S,4S)-4-Hydroxy-2,3,4,5-tetrahydrodipicolinate + NADPH + H+ (R04199, EC 1.17.1.8). Catalysed by 4-hydroxy-tetrahydrodipicolinate reductase: B649_00935.
Step 5: 2,3,4,5-Tetrahydrodipicolinate => N-Succinyl-2-L-amino-6-oxoheptanedioate. Succinyl-CoA + 2,3,4,5-Tetrahydrodipicolinate + H2O <=> CoA + N-Succinyl-2-L-amino-6-oxoheptanedioate (R04365, EC 2.3.1.117). Catalysed by 2,3,4,5-tetrahydropyridine-2,6-dicarboxylate N-succinyltransferase: B649_05590.
Step 6: N-Succinyl-2-L-amino-6-oxoheptanedioate => N-Succinyl-LL-2,6-diaminoheptanedioate. N-Succinyl-LL-2,6-diaminoheptanedioate + 2-Oxoglutarate <=> N-Succinyl-2-L-amino-6-oxoheptanedioate + L-Glutamate (R04475, EC 2.6.1.17). Catalysed by acetylornithine/N-succinyldiaminopimelate aminotransferase: B649_04105.
Step 7: N-Succinyl-LL-2,6-diaminoheptanedioate => LL-2,6-Diaminoheptanedioate. N-Succinyl-LL-2,6-diaminoheptanedioate + H2O <=> Succinate + LL-2,6-Diaminoheptanedioate (R02734, EC 3.5.1.18). Catalysed by succinyl-diaminopimelate desuccinylase: B649_08645.
Step 8: LL-2,6-Diaminoheptanedioate <=> meso-2,6-Diaminoheptanedioate (R02735, EC 5.1.1.7). Catalysed by diaminopimelate epimerase: B649_00440.
Step 9: meso-2,6-Diaminoheptanedioate => L-Lysine. meso-2,6-Diaminoheptanedioate <=> L-Lysine + CO2 (R00451, EC 4.1.1.20). Catalysed by diaminopimelate decarboxylase: B649_09175.

## Histidine biosynthesis, PRPP => histidine (module M00026, complete in this genome)
Step 1: 5-Phospho-alpha-D-ribose 1-diphosphate => 1-(5-Phospho-D-ribosyl)-ATP. 1-(5-Phospho-D-ribosyl)-ATP + Diphosphate <=> ATP + 5-Phospho-alpha-D-ribose 1-diphosphate (R01071, EC 2.4.2.17). Catalysed by ATP phosphoribosyltransferase: hisG (B649_05040).
Step 2: 1-(5-Phospho-D-ribosyl)-ATP => Phosphoribosyl-AMP. 1-(5-Phospho-D-ribosyl)-ATP + H2O <=> Phosphoribosyl-AMP + Diphosphate (R04035, EC 3.6.1.31). Catalysed by phosphoribosyl-AMP cyclohydrolase / phosphoribosyl-ATP pyrophosphohydrolase: B649_00960.
Step 3: Phosphoribosyl-AMP => 5-(5-Phospho-D-ribosylaminoformimino)-1-(5-phosphoribosyl)-imidazole-4-carboxamide. Phosphoribosyl-AMP + H2O <=> 5-(5-Phospho-D-ribosylaminoformimino)-1-(5-phosphoribosyl)-imidazole-4-carboxamide (R04037, EC 3.5.4.19). Catalysed by phosphoribosyl-AMP cyclohydrolase / phosphoribosyl-ATP pyrophosphohydrolase: B649_00960.
Step 4: 5-(5-Phospho-D-ribosylaminoformimino)-1-(5-phosphoribosyl)-imidazole-4-carboxamide <=> N-(5'-Phospho-D-1'-ribulosylformimino)-5-amino-1-(5''-phospho-D-ribosyl)-4-imidazolecarboxamide (R04640, EC 5.3.1.16). Catalysed by phosphoribosylformimino-5-aminoimidazole carboxamide ribotide isomerase: B649_09080.
Step 5: N-(5'-Phospho-D-1'-ribulosylformimino)-5-amino-1-(5''-phospho-D-ribosyl)-4-imidazolecarboxamide => D-erythro-1-(Imidazol-4-yl)glycerol 3-phosphate. N-(5'-Phospho-D-1'-ribulosylformimino)-5-amino-1-(5''-phospho-D-ribosyl)-4-imidazolecarboxamide + L-Glutamine <=> D-erythro-1-(Imidazol-4-yl)glycerol 3-phosphate + 1-(5'-Phosphoribosyl)-5-amino-4-imidazolecarboxamide + L-Glutamate (R04558, EC 4.3.2.10). Catalysed by imidazole glycerol-phosphate synthase subunit HisF: B649_00505, B649_08500; imidazole glycerol-phosphate synthase subunit HisH: B649_08505, hisH (B649_09085).
Step 6: D-erythro-1-(Imidazol-4-yl)glycerol 3-phosphate => 3-(Imidazol-4-yl)-2-oxopropyl phosphate. D-erythro-1-(Imidazol-4-yl)glycerol 3-phosphate <=> 3-(Imidazol-4-yl)-2-oxopropyl phosphate + H2O (R03457, EC 4.2.1.19). Catalysed by imidazoleglycerol-phosphate dehydratase: B649_05945.
Step 7: 3-(Imidazol-4-yl)-2-oxopropyl phosphate => L-Histidinol phosphate. L-Histidinol phosphate + 2-Oxoglutarate <=> 3-(Imidazol-4-yl)-2-oxopropyl phosphate + L-Glutamate (R03243, EC 2.6.1.9). Catalysed by histidinol-phosphate aminotransferase: B649_09160.
Step 8: L-Histidinol phosphate => L-Histidinol. L-Histidinol phosphate + H2O <=> L-Histidinol + Orthophosphate (R03013, EC 3.1.3.15). Catalysed by histidinol-phosphatase (PHP family): B649_10370.
Step 9: L-Histidinol => L-Histidinal. L-Histidinol + NAD+ <=> L-Histidinal + NADH + H+ (R03012, EC 1.1.1.23). Catalysed by histidinol dehydrogenase: B649_03165.
Step 10: L-Histidinal => L-Histidine. L-Histidinal + H2O + NAD+ <=> L-Histidine + NADH + H+ (R01163, EC 1.1.1.23). Catalysed by histidinol dehydrogenase: B649_03165.

## Shikimate pathway, phosphoenolpyruvate + erythrose-4P => chorismate (module M00022, complete in this genome)
Step 1: Phosphoenolpyruvate + D-Erythrose 4-phosphate => 2-Dehydro-3-deoxy-D-arabino-heptonate 7-phosphate. Phosphoenolpyruvate + D-Erythrose 4-phosphate + H2O <=> 2-Dehydro-3-deoxy-D-arabino-heptonate 7-phosphate + Orthophosphate (R01826, EC 2.5.1.54). Catalysed by 3-deoxy-7-phosphoheptulonate synthase: B649_04985.
Step 2: 2-Dehydro-3-deoxy-D-arabino-heptonate 7-phosphate => 3-Dehydroquinate. 2-Dehydro-3-deoxy-D-arabino-heptonate 7-phosphate <=> 3-Dehydroquinate + Orthophosphate (R03083, EC 4.2.3.4). Catalysed by 3-dehydroquinate synthase: B649_07330, B649_09985.
Step 3: 3-Dehydroquinate => 3-Dehydroshikimate. 3-Dehydroquinate <=> 3-Dehydroshikimate + H2O (R03084, EC 4.2.1.10). Catalysed by 3-dehydroquinate dehydratase II: B649_02360.
Step 4: 3-Dehydroshikimate => Shikimate. Shikimate + NADP+ <=> 3-Dehydroshikimate + NADPH + H+ (R02413, EC 1.1.1.25). Catalysed by shikimate dehydrogenase: B649_04940.
Step 5: Shikimate => Shikimate 3-phosphate. ATP + Shikimate <=> ADP + Shikimate 3-phosphate (R02412, EC 2.7.1.71). Catalysed by shikimate kinase: B649_03155.
Step 6: Shikimate 3-phosphate => 5-O-(1-Carboxyvinyl)-3-phosphoshikimate. Phosphoenolpyruvate + Shikimate 3-phosphate <=> Orthophosphate + 5-O-(1-Carboxyvinyl)-3-phosphoshikimate (R03460, EC 2.5.1.19). Catalysed by 3-phosphoshikimate 1-carboxyvinyltransferase: B649_07680.
Step 7: 5-O-(1-Carboxyvinyl)-3-phosphoshikimate => Chorismate. 5-O-(1-Carboxyvinyl)-3-phosphoshikimate <=> Chorismate + Orthophosphate (R01714, EC 4.2.3.5). Catalysed by chorismate synthase: B649_11675.

## Tryptophan biosynthesis, chorismate => tryptophan (module M00023, complete in this genome)
Step 1: Chorismate => Anthranilate. Chorismate + Ammonia <=> Anthranilate + Pyruvate + H2O (R00985, EC 4.1.3.27). Catalysed by anthranilate synthase component I: B649_04945; anthranilate synthase component II: B649_03320. Alternatively: Chorismate + L-Glutamine <=> Anthranilate + Pyruvate + L-Glutamate (R00986, EC 4.1.3.27). Catalysed by anthranilate synthase component I: B649_04945; anthranilate synthase component II: B649_03320.
Step 2: Anthranilate => N-(5-Phospho-D-ribosyl)anthranilate. N-(5-Phospho-D-ribosyl)anthranilate + Diphosphate <=> Anthranilate + 5-Phospho-alpha-D-ribose 1-diphosphate (R01073, EC 2.4.2.18). Catalysed by anthranilate phosphoribosyltransferase: B649_07365.
Step 3: N-(5-Phospho-D-ribosyl)anthranilate <=> 1-(2-Carboxyphenylamino)-1-deoxy-D-ribulose 5-phosphate (R03509, EC 5.3.1.24). Catalysed by phosphoribosylanthranilate isomerase: B649_01670.
Step 4: 1-(2-Carboxyphenylamino)-1-deoxy-D-ribulose 5-phosphate => Indoleglycerol phosphate. 1-(2-Carboxyphenylamino)-1-deoxy-D-ribulose 5-phosphate <=> Indoleglycerol phosphate + CO2 + H2O (R03508, EC 4.1.1.48). Catalysed by indole-3-glycerol phosphate synthase: B649_03815.
Step 5: Indoleglycerol phosphate => L-Tryptophan. L-Serine + Indoleglycerol phosphate <=> L-Tryptophan + D-Glyceraldehyde 3-phosphate + H2O (R02722, EC 4.2.1.20). Catalysed by tryptophan synthase alpha chain: B649_09360; tryptophan synthase beta chain: B649_07240.

## Glycolysis, core module involving three-carbon compounds (module M00002, complete in this genome)
Step 1: Glycerone phosphate <=> D-Glyceraldehyde 3-phosphate. D-Glyceraldehyde 3-phosphate <=> Glycerone phosphate (R01015, EC 5.3.1.1). Catalysed by triosephosphate isomerase (TIM): B649_01260.
Step 2: D-Glyceraldehyde 3-phosphate <=> 3-Phospho-D-glyceroyl phosphate. D-Glyceraldehyde 3-phosphate + Orthophosphate + NAD+ <=> 3-Phospho-D-glyceroyl phosphate + NADH + H+ (R01061, EC 1.2.1.12). Catalysed by glyceraldehyde 3-phosphate dehydrogenase (phosphorylating): B649_01250, B649_05050.
Step 3: 3-Phospho-D-glyceroyl phosphate <=> 3-Phospho-D-glycerate. ATP + 3-Phospho-D-glycerate <=> ADP + 3-Phospho-D-glyceroyl phosphate (R01512, EC 2.7.2.3). Catalysed by phosphoglycerate kinase: B649_01255.
Step 4: 3-Phospho-D-glycerate <=> 2-Phospho-D-glycerate. 2-Phospho-D-glycerate <=> 3-Phospho-D-glycerate (R01518, EC 5.4.2.12). Catalysed by 2,3-bisphosphoglycerate-independent phosphoglycerate mutase: B649_01640.
Step 5: 2-Phospho-D-glycerate <=> Phosphoenolpyruvate. 2-Phospho-D-glycerate <=> Phosphoenolpyruvate + H2O (R00658, EC 4.2.1.11). Catalysed by enolase 1/2/3: B649_00385.
Step 6: Phosphoenolpyruvate => Pyruvate. ATP + Pyruvate <=> ADP + Phosphoenolpyruvate (R00200, EC 2.7.1.40). Catalysed by pyruvate kinase: B649_03095, B649_05410.

## Threonine biosynthesis, aspartate => homoserine => threonine (module M00018, complete in this genome)
Step 1: L-Aspartate => 4-Phospho-L-aspartate. Reaction R00480 (B649_03015), as in step 1 of module M00016.
Step 2: 4-Phospho-L-aspartate => L-Aspartate 4-semialdehyde. Reaction R02291 (B649_09850), as in step 2 of module M00016.
Step 3: L-Aspartate 4-semialdehyde => L-Homoserine. L-Homoserine + NAD+ <=> L-Aspartate 4-semialdehyde + NADH + H+ (R01773, EC 1.1.1.3). Catalysed by homoserine dehydrogenase: B649_10840. Alternatively: L-Homoserine + NADP+ <=> L-Aspartate 4-semialdehyde + NADPH + H+ (R01775, EC 1.1.1.3). Catalysed by homoserine dehydrogenase: B649_10840.
Step 4: L-Homoserine => O-Phospho-L-homoserine. ATP + L-Homoserine <=> ADP + O-Phospho-L-homoserine (R01771, EC 2.7.1.39). Catalysed by homoserine kinase: B649_02265.
Step 5: O-Phospho-L-homoserine => L-Threonine. O-Phospho-L-homoserine + H2O <=> L-Threonine + Orthophosphate (R01466, EC 4.2.3.1). Catalysed by threonine synthase: B649_04235.

## Ornithine biosynthesis, glutamate => ornithine (module M00028, complete in this genome)
Step 1: L-Glutamate => N-Acetyl-L-glutamate. Acetyl-CoA + L-Glutamate <=> CoA + N-Acetyl-L-glutamate (R00259, EC 2.3.1.1). Catalysed by amino-acid N-acetyltransferase: B649_05920; glutamate N-acetyltransferase / amino-acid N-acetyltransferase: B649_01695.
Step 2: N-Acetyl-L-glutamate => N-Acetyl-L-glutamate 5-phosphate. ATP + N-Acetyl-L-glutamate <=> ADP + N-Acetyl-L-glutamate 5-phosphate (R02649, EC 2.7.2.8). Catalysed by acetylglutamate kinase: B649_04230.
Step 3: N-Acetyl-L-glutamate 5-phosphate => N-Acetyl-L-glutamate 5-semialdehyde. N-Acetyl-L-glutamate 5-semialdehyde + Orthophosphate + NADP+ <=> N-Acetyl-L-glutamate 5-phosphate + NADPH + H+ (R03443, EC 1.2.1.38). Catalysed by N-acetyl-gamma-glutamyl-phosphate reductase: B649_02810.
Step 4: N-Acetyl-L-glutamate 5-semialdehyde => N-Acetylornithine. N-Acetylornithine + 2-Oxoglutarate <=> N-Acetyl-L-glutamate 5-semialdehyde + L-Glutamate (R02283, EC 2.6.1.11). Catalysed by acetylornithine/N-succinyldiaminopimelate aminotransferase: B649_04105.
Step 5: N-Acetylornithine => L-Ornithine. N-Acetylornithine + L-Glutamate <=> L-Ornithine + N-Acetyl-L-glutamate (R02282, EC 2.3.1.35). Catalysed by glutamate N-acetyltransferase / amino-acid N-acetyltransferase: B649_01695.

## Pentose phosphate pathway, non-oxidative phase, fructose-6P => ribose-5P (module M00007, complete in this genome)
Step 1: D-Fructose 6-phosphate + D-Glyceraldehyde 3-phosphate <=> D-Erythrose 4-phosphate + D-Xylulose 5-phosphate (R01067, EC 2.2.1.1). Catalysed by transketolase: B649_10775.
Step 2: D-Erythrose 4-phosphate + D-Fructose 6-phosphate <=> Sedoheptulose 7-phosphate + D-Glyceraldehyde 3-phosphate. Sedoheptulose 7-phosphate + D-Glyceraldehyde 3-phosphate <=> D-Erythrose 4-phosphate + D-Fructose 6-phosphate (R08575, EC 2.2.1.2). Catalysed by transaldolase: B649_09200.
Step 3: Sedoheptulose 7-phosphate + D-Glyceraldehyde 3-phosphate <=> D-Ribose 5-phosphate + D-Xylulose 5-phosphate (R01641, EC 2.2.1.1). Catalysed by transketolase: B649_10775.
Step 4: D-Xylulose 5-phosphate <=> D-Ribulose 5-phosphate. D-Ribulose 5-phosphate <=> D-Xylulose 5-phosphate (R01529, EC 5.1.3.1). Catalysed by ribulose-phosphate 3-epimerase: B649_01675.
Step 5: D-Ribulose 5-phosphate <=> D-Ribose 5-phosphate. D-Ribose 5-phosphate <=> D-Ribulose 5-phosphate (R01056, EC 5.3.1.6). Catalysed by ribose 5-phosphate isomerase B: B649_07225.

## Citrate cycle, first carbon oxidation, oxaloacetate => 2-oxoglutarate (module M00010, complete in this genome)
Step 1: Oxaloacetate + Acetyl-CoA => Citrate. Citrate + CoA <=> Acetyl-CoA + H2O + Oxaloacetate (R00351, EC 2.3.3.1). Catalysed by citrate synthase: B649_05995.
Step 2: Citrate => Isocitrate. Citrate <=> cis-Aconitate + H2O (R01325, EC 4.2.1.3). Catalysed by aconitate hydratase 2 / 2-methylisocitrate dehydratase: B649_05075. Then: Isocitrate <=> cis-Aconitate + H2O (R01900, EC 4.2.1.3). Catalysed by aconitate hydratase 2 / 2-methylisocitrate dehydratase: B649_05075. Alternatively: Citrate <=> Isocitrate (R01324, EC 4.2.1.3). Catalysed by aconitate hydratase 2 / 2-methylisocitrate dehydratase: B649_05075.
Step 3: Isocitrate => 2-Oxoglutarate. Isocitrate + NADP+ <=> Oxalosuccinate + NADPH + H+ (R01899, EC 1.1.1.42). Catalysed by isocitrate dehydrogenase: B649_06130. Then: Oxalosuccinate <=> 2-Oxoglutarate + CO2 (R00268, EC 1.1.1.42). Catalysed by isocitrate dehydrogenase: B649_06130. Alternatively: Isocitrate + NADP+ <=> 2-Oxoglutarate + CO2 + NADPH + H+ (R00267, EC 1.1.1.42). Catalysed by isocitrate dehydrogenase: B649_06130.

## Proline biosynthesis, glutamate => proline (module M00015, complete in this genome)
Step 1: L-Glutamate => L-Glutamyl 5-phosphate. ATP + L-Glutamate <=> ADP + L-Glutamyl 5-phosphate (R00239, EC 2.7.2.11). Catalysed by glutamate 5-kinase: B649_08340.
Step 2: L-Glutamyl 5-phosphate => L-Glutamate 5-semialdehyde. L-Glutamate 5-semialdehyde + Orthophosphate + NADP+ <=> L-Glutamyl 5-phosphate + NADPH + H+ (R03313, EC 1.2.1.41). Catalysed by glutamate-5-semialdehyde dehydrogenase: proA (B649_01765).
Step 3: L-Glutamate 5-semialdehyde => (S)-1-Pyrroline-5-carboxylate. L-Glutamate 5-semialdehyde <=> (S)-1-Pyrroline-5-carboxylate + H2O (R03314). Non-enzymatic.
Step 4: (S)-1-Pyrroline-5-carboxylate => L-Proline. L-Proline + NADP+ <=> (S)-1-Pyrroline-5-carboxylate + NADPH + H+ (R01251, EC 1.5.1.2). Catalysed by pyrroline-5-carboxylate reductase: B649_01325.

## Arginine biosynthesis, ornithine => arginine (module M00844, complete in this genome)
Step 1: Carbamoyl phosphate + L-Ornithine => L-Citrulline. Carbamoyl phosphate + L-Ornithine <=> Orthophosphate + L-Citrulline (R01398, EC 2.1.3.3). Catalysed by ornithine carbamoyltransferase: B649_10235.
Step 2: L-Citrulline + L-Aspartate => N-(L-Arginino)succinate. ATP + L-Citrulline + L-Aspartate <=> AMP + Diphosphate + N-(L-Arginino)succinate (R01954, EC 6.3.4.5). Catalysed by argininosuccinate synthase: B649_08690.
Step 3: N-(L-Arginino)succinate => L-Arginine + Fumarate. N-(L-Arginino)succinate <=> Fumarate + L-Arginine (R01086, EC 4.3.2.1). Catalysed by argininosuccinate lyase: B649_07705.

## Cysteine biosynthesis, serine => cysteine (module M00021, complete in this genome)
Step 1: L-Serine => O-Acetyl-L-serine. L-Serine + Acetyl-CoA <=> O-Acetyl-L-serine + CoA (R00586, EC 2.3.1.30). Catalysed by serine O-acetyltransferase: B649_06400.
Step 2: O-Acetyl-L-serine + Hydrogen sulfide => L-Cysteine. O-Acetyl-L-serine + Hydrogen sulfide <=> L-Cysteine + Acetate (R00897, EC 2.5.1.47). Catalysed by cysteine synthase: B649_02560, B649_04365.

## Methionine biosynthesis, aspartate => homoserine => methionine (module M00017, partly present)
Step 1: L-Aspartate => 4-Phospho-L-aspartate. Reaction R00480 (B649_03015), as in step 1 of module M00016.
Step 2: 4-Phospho-L-aspartate => L-Aspartate 4-semialdehyde. Reaction R02291 (B649_09850), as in step 2 of module M00016.
Step 3: L-Aspartate 4-semialdehyde => L-Homoserine. Reaction R01773 (B649_10840), as in step 3 of module M00018. Alternatively: Reaction R01775 (B649_10840), as in step 3 of module M00018.
Step 4: L-Homoserine => O-Succinyl-L-homoserine. Succinyl-CoA + L-Homoserine <=> CoA + O-Succinyl-L-homoserine (R01777, EC 2.3.1.46). Catalysed by homoserine O-acetyltransferase/O-succinyltransferase: B649_08145.
Step 5: O-Succinyl-L-homoserine => L-Cystathionine. Reaction R03260. No gene is listed for this step.
Step 6: From the product of step 3: L-Homoserine => O-Phospho-L-homoserine. Reaction R01771 (B649_02265), as in step 4 of module M00018.
Step 7: O-Phospho-L-homoserine => L-Cystathionine. Reaction R13363. No gene is listed for this step.
Step 8: L-Cystathionine => L-Homocysteine. L-Cystathionine + H2O <=> L-Homocysteine + Ammonia + Pyruvate (R01286, EC 4.4.1.13). Catalysed by cysteine-S-conjugate beta-lyase: B649_09115.
Step 9: L-Homocysteine => L-Methionine. 5-Methyltetrahydrofolate + L-Homocysteine <=> Tetrahydrofolate + L-Methionine (R00946, EC 2.1.1.13). Catalysed by 5-methyltetrahydrofolate--homocysteine methyltransferase: B649_00590.

## Tyrosine biosynthesis, chorismate => HPP => tyrosine (module M00025, partly present)
Step 1: Chorismate <=> Prephenate (R01715, EC 5.4.99.5). Catalysed by chorismate mutase / prephenate dehydratase: B649_09165.
Step 2: Prephenate => 3-(4-Hydroxyphenyl)pyruvate. Prephenate + NAD+ <=> 3-(4-Hydroxyphenyl)pyruvate + CO2 + NADH + H+ (R01728, EC 1.3.1.12). Catalysed by prephenate dehydrogenase: B649_02115.
Step 3: 3-(4-Hydroxyphenyl)pyruvate => L-Tyrosine. L-Tyrosine + 2-Oxoglutarate <=> 3-(4-Hydroxyphenyl)pyruvate + L-Glutamate (R00734, EC 2.6.1.1, 2.6.1.9). Catalysed by aspartate aminotransferase: B649_05330; histidinol-phosphate aminotransferase: B649_09160.

## Isoleucine biosynthesis, pyruvate => 2-oxobutanoate (module M00535, partly present)
Step 1: Pyruvate => (R)-2-Methylmalate. Reaction R07399. No gene is listed for this step.
Step 2: (R)-2-Methylmalate => 2-Methylmaleate. (R)-2-Methylmalate <=> 2-Methylmaleate + H2O (R03896, EC 4.2.1.35). Catalysed by 3-isopropylmalate/(R)-2-methylmalate dehydratase large subunit: B649_11445; 3-isopropylmalate/(R)-2-methylmalate dehydratase small subunit: B649_05635.
Step 3: 2-Methylmaleate => D-erythro-3-Methylmalate. 2-Methylmaleate + H2O <=> D-erythro-3-Methylmalate (R03898, EC 4.2.1.35). Catalysed by 3-isopropylmalate/(R)-2-methylmalate dehydratase large subunit: B649_11445; 3-isopropylmalate/(R)-2-methylmalate dehydratase small subunit: B649_05635.
Step 4: D-erythro-3-Methylmalate => 2-Oxobutanoate. 2-Oxobutanoate + CO2 + NADH + H+ <=> D-erythro-3-Methylmalate + NAD+ (R00994, EC 1.1.1.85). Catalysed by 3-isopropylmalate dehydrogenase: B649_05630.

## Serine biosynthesis, glycerate-3P => serine (module M00020, partly present)
Step 1: 3-Phospho-D-glycerate <=> 3-Phosphonooxypyruvate. 3-Phospho-D-glycerate + NAD+ <=> 3-Phosphonooxypyruvate + NADH + H+ (R01513, EC 1.1.1.95). Catalysed by D-3-phosphoglycerate dehydrogenase / 2-oxoglutarate reductase: B649_07660.
Step 2: 3-Phosphonooxypyruvate <=> O-Phospho-L-serine. Reaction R04173. No gene is listed for this step.
Step 3: O-Phospho-L-serine => L-Serine. O-Phospho-L-serine + H2O <=> L-Serine + Orthophosphate (R00582, EC 3.1.3.3). Catalysed by phosphoserine phosphatase: B649_09020.

## Formaldehyde assimilation, ribulose monophosphate pathway (module M00345, partly present)
Step 1: D-Ribulose 5-phosphate + Formaldehyde <=> D-arabino-Hex-3-ulose 6-phosphate. Reaction R05338. No gene is listed for this step.
Step 2: D-arabino-Hex-3-ulose 6-phosphate <=> D-Fructose 6-phosphate. Reaction R05339. No gene is listed for this step.
Step 3: D-Fructose 6-phosphate <=> D-Fructose 1,6-bisphosphate. ATP + D-Fructose 6-phosphate <=> ADP + D-Fructose 1,6-bisphosphate (R00756, EC 2.7.1.11). Catalysed by 6-phosphofructokinase 1: B649_08995.
Step 4: D-Fructose 1,6-bisphosphate <=> D-Glyceraldehyde 3-phosphate. D-Fructose 1,6-bisphosphate <=> Glycerone phosphate + D-Glyceraldehyde 3-phosphate (R01068, EC 4.1.2.13). Catalysed by fructose-bisphosphate aldolase, class II: B649_03135.

## Further reactions
  L-Threonine => 2-Oxobutanoate. L-Threonine <=> 2-Oxobutanoate + Ammonia (R00996, EC 4.3.1.19). Catalysed by threonine dehydratase: B649_05985.
  L-Methionine => S-Adenosyl-L-methionine. Orthophosphate + Diphosphate + S-Adenosyl-L-methionine <=> ATP + L-Methionine + H2O (R00177, EC 2.5.1.6). Catalysed by S-adenosylmethionine synthetase: B649_10180.
  S-Ribosyl-L-homocysteine => L-Homocysteine. S-Ribosyl-L-homocysteine <=> (S)-4,5-Dihydroxypentane-2,3-dione + L-Homocysteine (R01291, EC 4.4.1.21). Catalysed by S-ribosylhomocysteine lyase: B649_11010.
  Prephenate => Phenylpyruvate. Prephenate <=> Phenylpyruvate + H2O + CO2 (R01373, EC 4.2.1.51). Catalysed by chorismate mutase / prephenate dehydratase: B649_09165.
  Phenylpyruvate => L-Phenylalanine. L-Phenylalanine + 2-Oxoglutarate <=> Phenylpyruvate + L-Glutamate (R00694, EC 2.6.1.1, 2.6.1.9). Catalysed by aspartate aminotransferase: B649_05330; histidinol-phosphate aminotransferase: B649_09160.
  L-Arogenate => L-Phenylalanine. L-Arogenate <=> L-Phenylalanine + H2O + CO2 (R00691, EC 4.2.1.51). Catalysed by chorismate mutase / prephenate dehydratase: B649_09165.
  D-Ribose 5-phosphate => 5-Phospho-alpha-D-ribose 1-diphosphate. ATP + D-Ribose 5-phosphate <=> AMP + 5-Phospho-alpha-D-ribose 1-diphosphate (R01049, EC 2.7.6.1). Catalysed by ribose-phosphate pyrophosphokinase: B649_01700.
  Pyruvate => Oxaloacetate. ATP + Pyruvate + HCO3- <=> ADP + Orthophosphate + Oxaloacetate (R00344, EC 6.4.1.1). Catalysed by pyruvate carboxylase subunit A: B649_02565; pyruvate carboxylase subunit B: B649_04090.
  3-Methyl-2-oxobutanoic acid => alpha-Isopropylmalate. alpha-Isopropylmalate + CoA <=> Acetyl-CoA + 3-Methyl-2-oxobutanoic acid + H2O (R01213, EC 2.3.3.13). Catalysed by 2-isopropylmalate synthase: B649_10555.
  alpha-Isopropylmalate => (2R,3S)-3-Isopropylmalate. (2R,3S)-3-Isopropylmalate <=> alpha-Isopropylmalate (R10170, EC 4.2.1.33). Catalysed by 3-isopropylmalate/(R)-2-methylmalate dehydratase large subunit: B649_11445; 3-isopropylmalate/(R)-2-methylmalate dehydratase small subunit: B649_05635.
  (2R,3S)-3-Isopropylmalate => 4-Methyl-2-oxopentanoate. (2R,3S)-3-Isopropylmalate + NAD+ <=> 4-Methyl-2-oxopentanoate + CO2 + NADH + H+ (R10052, EC 1.1.1.85). Catalysed by 3-isopropylmalate dehydrogenase: B649_05630.
  L-Aspartate <=> Oxaloacetate. L-Aspartate + 2-Oxoglutarate <=> Oxaloacetate + L-Glutamate (R00355, EC 2.6.1.1). Catalysed by aspartate aminotransferase: B649_05330.
  L-Aspartate => L-Asparagine. ATP + L-Aspartate + L-Glutamine + H2O <=> AMP + Diphosphate + L-Asparagine + L-Glutamate (R00578, EC 6.3.5.4). Catalysed by asparagine synthase (glutamine-hydrolysing): B649_11255.
  L-Glutamate => L-Glutamine. ATP + L-Glutamate + Ammonia <=> ADP + Orthophosphate + L-Glutamine (R00253, EC 6.3.1.2). Catalysed by glutamine synthetase: B649_10365.
  L-Glutamine => L-Glutamate. 2 L-Glutamate + NADP+ <=> L-Glutamine + 2-Oxoglutarate + NADPH + H+ (R00114, EC 1.4.1.13). Catalysed by glutamate synthase (NADPH) large chain: B649_04705; glutamate synthase (NADPH) small chain: B649_04710.
  Glycine <=> L-Serine. 5,10-Methylenetetrahydrofolate + Glycine + H2O <=> Tetrahydrofolate + L-Serine (R00945, EC 2.1.2.1). Catalysed by glycine hydroxymethyltransferase: B649_04960.
  L-Serine => Pyruvate. L-Serine <=> Pyruvate + Ammonia (R00220, EC 4.3.1.19). Catalysed by threonine dehydratase: B649_05985.
  (S)-1-Pyrroline-5-carboxylate => L-Proline. L-Proline + NAD+ <=> (S)-1-Pyrroline-5-carboxylate + NADH + H+ (R01248, EC 1.5.1.2). Catalysed by pyrroline-5-carboxylate reductase: B649_01325.
  O-Phospho-L-serine => L-Cysteine. O-Phospho-L-serine + Hydrogen sulfide <=> L-Cysteine + Orthophosphate (R07274, EC 2.5.1.47). Catalysed by cysteine synthase: B649_02560, B649_04365.
  L-Histidinol => L-Histidine. L-Histidinol + 2 NAD+ + H2O <=> L-Histidine + 2 NADH + 2 H+ (R01158, EC 1.1.1.23). Catalysed by histidinol dehydrogenase: B649_03165.
  L-Leucine <=> 4-Methyl-2-oxopentanoate. L-Leucine + 2-Oxoglutarate <=> 4-Methyl-2-oxopentanoate + L-Glutamate (R01090, EC 2.6.1.42). Catalysed by branched-chain amino acid aminotransferase: B649_00970.

## Modules complete in this genome
  Valine/isoleucine biosynthesis, pyruvate => valine / 2-oxobutanoate => isoleucine (M00019)
  Cysteine biosynthesis, serine => cysteine (M00021)
  Shikimate pathway, phosphoenolpyruvate + erythrose-4P => chorismate (M00022)
  Tryptophan biosynthesis, chorismate => tryptophan (M00023)
  Histidine biosynthesis, PRPP => histidine (M00026)
  Ornithine biosynthesis, glutamate => ornithine (M00028)
  Citrate cycle, first carbon oxidation, oxaloacetate => 2-oxoglutarate (M00010)
  Glycolysis, core module involving three-carbon compounds (M00002)
  PRPP biosynthesis, ribose-5P => PRPP (M00005)
  Pentose phosphate pathway, non-oxidative phase, fructose-6P => ribose-5P (M00007)
  Proline biosynthesis, glutamate => proline (M00015)
  Lysine biosynthesis, succinyl-DAP pathway, aspartate => lysine (M00016)
  Threonine biosynthesis, aspartate => homoserine => threonine (M00018)
  Isoleucine biosynthesis, threonine => 2-oxobutanoate => isoleucine (M00570)
  Leucine biosynthesis, 2-oxoisovalerate => 2-oxoisocaproate (M00432)
  Arginine biosynthesis, ornithine => arginine (M00844)
